flavin biosynthesis III (fungi) in Hyphomicrobium nitrativorans
Subsystem of Hyphomicrobium-nitrativorans (paromita98/RECONSTRUCTION-OF-GENOME-SCALE-METABOLIC-MODEL), a genome-scale metabolic model of Hyphomicrobium nitrativorans. It holds 9 reactions and 1 gene.

- 3 H2O + GTP => 3 H+ + Formate + PPi + 2,5-Diamino-6-(5'-phosphoribosylamino)-4-pyrimidineone in the cytosol. GTP 7,8-8,9-dihydrolase (diphosphate-forming) (EC 3.5.4.25), encoded by NC_022997_1_1941633_1942739.
- H+ + H2O + 2,5-Diamino-6-(5'-phosphoribosylamino)-4-pyrimidineone => NH3 + 5-Amino-6--5-phosphoribosylaminouracil in the cytosol. 2,5-Diamino-6-hydroxy-4-(5-phosphoribosylamino)-pyrimidine 2-aminohydrolase (EC 3.5.4.26), no gene assigned.
- D-Ribulose5-phosphate => H+ + Formate + 3-4-dihydroxy-2-butanone4-phosphate in the cytosol. D-ribulose 5-phosphate formate-lyase (L-3,4-dihydroxybutan-2-one 4-phosphate-forming) (EC 4.1.99.12), encoded by NC_022997_1_1941633_1942739.
- 4--1-D-Ribitylamino-5-aminouracil + 3-4-dihydroxy-2-butanone4-phosphate <=> H+ + 2 H2O + 6-7-Dimethyl-8--1-D-ribityllumazine + Phosphate in the cytosol. 5-amino-6-(D-ribitylamino)uracil butanedionetransferase (EC 2.5.1.78), no gene assigned.
- H+ + 2 6-7-Dimethyl-8--1-D-ribityllumazine => Riboflavin + 4--1-D-Ribitylamino-5-aminouracil in the cytosol. 6,7-Dimethyl-8-(1-D-ribityl)lumazine:6,7-dimethyl-8-(1-D-ribityl)lumazine 2,3-butanediyltransferase (EC 2.5.1.9), no gene assigned.
- Riboflavin + ATP => H+ + ADP + FMN in the cytosol. ATP:riboflavin 5'-phosphotransferase (EC 2.7.1.26), no gene assigned.
- ATP + FMN <=> PPi + FAD in the cytosol. ATP:FMN adenylyltransferase (EC 2.7.7.2), no gene assigned.
- H+ + H2O + 2,5-diamino-6-ribitylamino-4(3H)-pyrimidinone 5'-phosphate => NH3 + 5-Amino-6--5-phosphoribitylaminouracil in the cytosol. 2,5-diamino-6-ribitylamino-4(3H)-pyrimidinone 5'-phosphate deaminase (EC 3.5.4.26), no gene assigned.
- H2O + 5-Amino-6--5-phosphoribitylaminouracil => 4--1-D-Ribitylamino-5-aminouracil + Phosphate in the cytosol. pyrimidine phosphatase (EC 3.1.3.104), no gene assigned.